One subsystem of 1262804.0 (lanl/friendlyNets), a genome-scale metabolic model of Clostridium sp. CAG:417: 9 reactions and 5 genes.
The model file names no subsystems; reactions are grouped by the subsystem or pathway that their identifiers have in BiGG, VMH, KEGG or MetaCyc, so a group may be only a fragment of its pathway.

reaction | equation | compartment | EC | gene rule | PMID
N-Ribosylnicotinamide:orthophosphate ribosyltransferase | N-Ribosylnicotinamide + Phosphate <-> H+ + Nicotinamide + Ribose 1-phosphate | cytosol | 2.4.2.1 | CDC61762.1 | -
Nicotinamide amidohydrolase | Nicotinamide + H2O -> Niacin + NH3 | cytosol | 3.5.1.19, 3.5.1.4 | CDC61866.1 | -
nicotinic acid mononucleotide pyrophosphorylase | PRPP + H2O + ATP + Niacin -> ADP + Phosphate + PPi + H+ + Nicotinate ribonucleotide | cytosol | 2.4.2.11, 6.3.4.21 | CDC61865.1 | -
ATP:nicotinamide-nucleotide adenylyltransferase | Nicotinate ribonucleotide + ATP <-> Deamido-NAD + PPi | cytosol | 2.7.7.1, 2.7.7.18 | CDC61857.1 | -
deamido-NAD+:ammonia ligase (AMP-forming) | ATP + NH3 + Deamido-NAD -> NAD + PPi + AMP + 2 H+ | cytosol | 6.3.1.5, 6.3.5.1 | CDC61860.1 | -
Nicotinate D-ribonucleotide:diphosphate phosphoribosyltransferase | PPi + Nicotinate ribonucleotide <-> PRPP + Niacin | cytosol | 2.4.2.11 | CDC61865.1 | -
Nicotinate D-ribonucleoside:orthophosphate ribosyltransferase | Nicotinate D-ribonucleoside + Phosphate <-> H+ + Niacin + Ribose 1-phosphate | cytosol | 2.4.2.1 | CDC61762.1 | -
ATP:nicotinamide-nucleotide adenylyltransferase | Nicotinamide ribonucleotide + ATP -> NAD + PPi | cytosol | 2.7.7.1, 2.7.7.18 | CDC61857.1 | -
NADP+ 2'-phosphohydrolase | H2O + NADP -> NAD + Phosphate | cytosol | 3.1.3.-, 3.1.3.2 | - | -

Subsystem: Nicotinate and nicotinamide metabolism